H. lacustris v0.0.1 (asaldivar93/haematococcus_lacustris): G_Pentose phosphate pathway;Carbon fixation
Organism: an organism or community that the file does not name
4 reactions and 3 genes.

1. ribose-5-phosphate isomerase, EC 5.3.1.6
   alpha-D-Ribose 5-phosphate <-> D-Ribulose 5-phosphate  (chloroplast)
   Genes: KAJ9505371.1
   MetaNetX MNXR104084

2. D-Ribulose-5-Phosphate 3-Epimerase, EC 5.1.3.1
   D-Ribulose 5-phosphate <-> D-Xylulose 5-phosphate  (chloroplast)
   Genes: KAJ9523408.1
   Rhea 13677; MetaNetX MNXR104083

3. transketolase 1, EC 2.2.1.1
   alpha-D-Ribose 5-phosphate + D-Xylulose 5-phosphate <-> D-glyceraldehyde 3-phosphate + Sedoheptulose 7-phosphate  (chloroplast)
   Genes: KAJ9511670.1
   MetaNetX MNXR104868

4. transketolase 2, EC 2.2.1.1
   D-Erythrose 4-phosphate + D-Xylulose 5-phosphate <-> beta-D-Fructose 6-phosphate + D-glyceraldehyde 3-phosphate  (chloroplast)
   Genes: KAJ9511670.1
   Rhea 27626; MetaNetX MNXR104869